Heme synthesis in Escherichia coli 89 0511
Subsystem of AGORA2 Escherichia coli 89 0511, a genome-scale metabolic model of Escherichia coli 89 0511, version 2.01. It holds 9 reactions and 11 genes.

1. Ferrochelatase, Cytosol (FCLTc)
   Fe2+ + Protoporphyrin -> 2 H+ + Protoheme  (cytosol)
   Genes: BE19_RS21935

2. Heme O synthase (HEMEOS), EC 2.5.1.-
   Farnesyl diphosphate + H2O + Protoheme -> Heme O + Diphosphate  (cytosol)
   Genes: BE19_RS22170

3. glutamate-1-semialdehyde aminotransferase (G1SAT), EC 5.4.3.8
   L-Glutamate 1-semialdehyde <-> 5-Amino-4-oxopentanoate  (cytosol)
   Genes: BE19_RS23750

4. Porphobilinogen Synthase (PPBNGS), EC 4.2.1.24
   2 5-Amino-4-oxopentanoate -> 2 H2O + H+ + Porphobilinogen  (cytosol)
   Genes: BE19_RS22470

5. Hydroxymethylbilane Synthase (HMBS), EC 2.5.1.61, 4.3.1.8
   H2O + 4 Porphobilinogen -> Hydroxymethylbilane + 4 Ammonium  (cytosol)
   Genes: BE19_RS03080

6. Uroporphyrinogen-Iii Synthase (UPP3S), EC 4.2.1.75
   Hydroxymethylbilane -> H2O + Uroporphyrinogen III  (cytosol)
   Genes: (BE19_RS03085 or WP_000026069.1) or (WP_001275870.1 or BE19_RS22645)

7. Uroporphyrinogen Decarboxylase (Uroporphyrinogen Iii) (UPPDC1), EC 4.1.1.37
   4 H+ + Uroporphyrinogen III -> 4 CO2 + Coproporphyrinogen III  (cytosol)
   Genes: BE19_RS02420

8. Coproporphyrinogen Oxidase (O2 Required) (CPPPGO), EC 1.3.3.3
   Coproporphyrinogen III + 2 H+ + O2 -> 2 CO2 + 2 H2O + Protoporphyrinogen IX  (cytosol)
   Genes: BE19_RS09870

9. uroporphyrinogen decarboxylase (uroporphyrinogen I) (UPPDC2b), EC 4.1.1.37
   UroporphyrinogenI + 4 H+ -> 4 CO2 + Coproporphyrinogen I  (cytosol)
   Genes: BE19_RS02420